Biosynthesis of Siderophore Group Nonribosomal Peptides (SMP0378115)

Organism: Bacteroides sp. 1_1_30
Category: Metabolite Pathway / Metabolic
Propagated by homology from SMP0000783

Summary
2,3-Dihydroxybenzoate is created from chorismate through isochorismate and 2,3-dihydroxy-2,3-dihydrobenzoate. The biosynthesis of 2,3-dihydroxybenzoate starts from chorismate being converted into isochorismate through isochorismate synthase entC. The N-terminal isochorismate lyase domain of EntB adds hydrogen to the pyruvate group of isochorismate to create 2,3-dihydro-2,3-dihydroxybenzoate. this latter compound to 2,3-dihydroxybenzoate is then converted by the catalyzation of EntA dehydrogenase. This compound then interacts with L-serine and ATP through the enterobactin synthase protein complex resulting in the production of enterobactin. Enterobactin is exported into the periplasmic space through the enterobactin exporter entS. Enterobactin is then exported into the environment through the outer membrane protein TolC. In the environment, enterobactin reacts with iron to produce ferric enterobactin. It is then imported into the periplasmic space through a ferric enterobactin outer membrane transport complex. Ferric enterobactin continues it's journey and enters the cytoplasm via a ferric enterobactin ABC transporter. Once inside the cytoplasm, ferric enterobactin spontaneously releases the iron ion from the enterobactin. Alternatively, it can react with water through an enterochelin esterase resulting in the release of 2,3-dihydroxybenzoylserine, Fe3+, and hydrogen ions.